Path2Models BMID000000141644: Glycine, serine and threonine metabolism
Organism: Chlamydophila pecorum (strain ATCC VR-628 / E58)
10 reactions and 13 genes.
The model assigns no subsystems; reactions are grouped by the KEGG pathway of their KEGG reaction, so a group may be only a fragment of its pathway. Arrows are two-way because the pipeline did not curate directions.

1. 2-Phospho-D-glycerate 2,3-phosphomutase (MNXR4195_i), EC 5.4.2.1, 5.4.2.4
   3-phospho-D-glycerate <=> 2-phospho-D-glycerate  (intracellular)
   Genes: G5S_0179 or MetaCyc_GHCA_168_MONOMER

2. ATP:L-aspartate 4-phosphotransferase (MNXR861_i), EC 2.7.2.4
   ATP + L-aspartate(1-) <=> 4-phosphonato-L-aspartic acid(2-) + ADP  (intracellular)
   Genes: G5S_1094 or MetaCyc_GHCA_1011_MONOMER

3. L-Aspartate-4-semialdehyde:NADP+ oxidoreductase (phosphorylating) (MNXR832_i), EC 1.2.1.11
   H(+) + 4-phosphonato-L-aspartic acid(2-) + NADPH <=> L-aspartate 4-semialdehyde + NADP(+) + phosphate  (intracellular)
   Genes: G5S_1095 or MetaCyc_GHCA_1012_MONOMER

4. L-homoserine:NADP+ oxidoreductase (MNXR3045_i), EC 1.1.1.3
   H(+) + L-aspartate 4-semialdehyde + NADPH <=> L-homoserine zwitterion + NADP(+)  (intracellular)
   Genes: MetaCyc_GHCA_1011_MONOMER

5. dihydrolipoylprotein:NAD+ oxidoreductase (MNXR2572_i), EC 1.8.1.4
   H(+) + NADH(2-) + lipoylprotein <=> dihydrolipoylprotein + NAD(+)  (intracellular)
   Genes: G5S_0209

6. S-aminomethyldihydrolipoylprotein:(6S)-tetrahydrofolate aminomethyltransferase (ammonia-forming) (MNXR55550_i), EC 2.1.2.10
   NH4(+) + dihydrolipoylprotein + (6R)-5,10-methylenetetrahydrofolate <=> (6S)-5,6,7,8-tetrahydrofolate + S(8)-aminomethyldihydrolipoylprotein  (intracellular)
   Genes: G5S_0551

7. 5,10-Methylenetetrahydrofolate:glycine hydroxymethyltransferase (MNXR2619_i), EC 2.1.2.1
   (6R)-5,10-methylenetetrahydrofolate + H2O + glycine <=> L-serine + (6S)-5,6,7,8-tetrahydrofolate  (intracellular)
   Genes: G5S_0551 or MetaCyc_GHCA_515_MONOMER

8. L-serine hydro-lyase [adding 1-C-(indol-3-yl)glycerol 3-phosphate; L-tryptophan and glyceraldehyde-3-phosphate-forming] (MNXR5139_i), EC 4.2.1.20
   H2O + D-glyceraldehyde 3-phosphate + L-tryptophan zwitterion <=> L-serine + (1S,2R)-1-C-(indol-3-yl)glycerol 3-phosphate(2-)  (intracellular)
   Genes: G5S_1083 or G5S_1084 or MetaCyc_GHCA_1000_MONOMER or MetaCyc_GHCA_1001_MONOMER

9. L-Serine:glyoxylate aminotransferase (MNXR5465_i), EC 2.6.1.45
   L-serine + glyoxylate <=> glycine + 3-hydroxypyruvate  (intracellular)
   Genes: G5S_0551

10. CDP-diacylglycerol:L-serine 3-phosphatidyltransferase (MNXR58187_i), EC 2.7.8.8
   H(+) + CMP + 3-sn-phosphatidyl-L-serine <=> a CDP-diacylglycerol + L-serine  (intracellular)

Genes: G5S_0179, MetaCyc_GHCA_168_MONOMER, G5S_1094, MetaCyc_GHCA_1011_MONOMER, G5S_0551, MetaCyc_GHCA_515_MONOMER, G5S_1095, MetaCyc_GHCA_1012_MONOMER, G5S_0209, G5S_1083, G5S_1084, MetaCyc_GHCA_1000_MONOMER, MetaCyc_GHCA_1001_MONOMER